Path2Models BMID000000141661: Valine, leucine and isoleucine degradation
Organism: Yersinia pseudotuberculosis serotype I (strain IP32953)
19 reactions and 16 genes.
The model assigns no subsystems; reactions are grouped by the KEGG pathway of their KEGG reaction, so a group may be only a fragment of its pathway. Arrows are two-way because the pipeline did not curate directions.

1. acetyl-CoA:acetoacetyl-CoA C-acetyltransferase (thioester-hydrolysing, carboxymethyl-forming), EC 2.3.3.10, 4.1.3.5
   H(+) + CoA + (3S)-3-hydroxy-3-methylglutaryl-CoA(5-) <=> acetoacetyl-CoA(4-) + H2O + acetyl-CoA(4-)  (intracellular)
   Genes: YPTB1475

2. acetyl-CoA:propanoyl-CoA 2-C-acetyltransferase, EC 2.3.1.16, 2.3.1.9
   CoA + 2-methylacetoacetyl-CoA(4-) <=> acetyl-CoA(4-) + propionyl-CoA(4-)  (intracellular)
   Genes: YPTB0266 or YPTB2637

3. (S)-Methylmalonate semialdehyde:NAD+ oxidoreductase (CoA-propanoylating), EC 1.2.1.27
   CoA + NAD(+) + (S)-methylmalonate semialdehyde <=> NADH(2-) + CO(2) + propionyl-CoA(4-)  (intracellular)
   Genes: YPTB1071

4. R07603, EC 1.2.4.4
   2 H(+) + (S)-3-methyl-2-oxovalerate + Thiamine diphosphate <=> CO(2) + 2-Methyl-1-hydroxybutyl-TPP  (intracellular)
   Genes: YPTB0118 or YPTB0715

5. R07604, EC 1.2.4.4
   H(+) + [Dihydrolipoyllysine-residue (2-methylpropanoyl)transferase] S-(2-methylbutanoyl)dihydrolipoyllysine + Thiamine diphosphate <=> 2-Methyl-1-hydroxybutyl-TPP + Enzyme N6-(lipoyl)lysine  (intracellular)
   Genes: YPTB0118 or YPTB0715

6. enzyme N6-(dihydrolipoyl)lysine:NAD+ oxidoreductase, EC 1.8.1.4
   H(+) + NADH(2-) + Enzyme N6-(lipoyl)lysine <=> dihydrolipoylprotein + NAD(+)  (intracellular)
   Genes: YPTB0118 or YPTB0715 or YPTB1147 or YPTB1148 or YPTB0713 or YPTB0714

7. (S)-2-methylbutanoyl-CoA:enzyme N6-(dihydrolipoyl)lysine S-(2-methylbutanoyl)transferase, EC 2.3.1.168
   dihydrolipoylprotein + 2-methylbutanoyl-CoA <=> CoA + [Dihydrolipoyllysine-residue (2-methylpropanoyl)transferase] S-(2-methylbutanoyl)dihydrolipoyllysine  (intracellular)
   Genes: YPTB0118 or YPTB0715

8. 3-Hydroxy-2-methylpropanoate:NAD+ oxidoreductase, EC 1.1.1.31, 1.1.1.35
   3-hydroxy-2-isobutyrate + NAD(+) <=> H(+) + NADH(2-) + (S)-methylmalonate semialdehyde  (intracellular)
   Genes: YPTB0267 or YPTB2636

9. (S)-Methylmalonate semialdehyde:NAD+ oxidoreductase, EC 1.2.1.3
   H2O + NAD(+) + (S)-methylmalonate semialdehyde <=> 2 H(+) + NADH(2-) + methylmalonate(2-)  (intracellular)
   Genes: YPTB2197

10. (2S,3S)-3-hydroxy-2-methylbutanoyl-CoA:NAD+ oxidoreductase, EC 1.1.1.178, 1.1.1.35
   H(+) + NADH(2-) + 2-methylacetoacetyl-CoA(4-) <=> (2S,3S)-3-hydroxy-2-methylbutanoyl-CoA(4-) + NAD(+)  (intracellular)
   Genes: YPTB0267 or YPTB2636

11. (2S,3S)-3-Hydroxy-2-methylbutanoyl-CoA hydro-liase, EC 4.2.1.17
   H2O + 2-methylbut-2-enoyl-CoA <=> (2S,3S)-3-hydroxy-2-methylbutanoyl-CoA(4-)  (intracellular)
   Genes: YPTB0267 or YPTB2636

12. L-leucine:NAD+ oxidoreductase (deaminating), EC 1.4.1.9
   H(+) + NADH(2-) + NH4(+) + 4-methyl-2-oxopentanoate <=> L-leucine zwitterion + H2O + NAD(+)  (intracellular)
   Genes: YPTB0136

13. L-Leucine:2-oxoglutarate aminotransferase, EC 2.6.1.42, 2.6.1.6, 2.6.1.67
   4-methyl-2-oxopentanoate + L-glutamate <=> L-leucine zwitterion + 2-oxoglutarate  (intracellular)
   Genes: YPTB0136

14. L-Valine:2-oxoglutarate aminotransferase, EC 2.6.1.42, 2.6.1.6
   3-methyl-2-oxobutanoate + L-glutamate <=> L-valine zwitterion + 2-oxoglutarate  (intracellular)
   Genes: YPTB0136 or YPTB2589 or YPTB3907

15. L-Isoleucine:2-oxoglutarate aminotransferase, EC 2.6.1.42, 2.6.1.67
   2-oxoglutarate + L-isoleucine zwitterion <=> (S)-3-methyl-2-oxovalerate + L-glutamate  (intracellular)
   Genes: YPTB0136

16. L-Isoleucine:oxygen oxidoreductase (deaminating), EC 1.4.3.2
   H2O + L-isoleucine zwitterion + dioxygen <=> NH4(+) + hydrogen peroxide + (S)-3-methyl-2-oxovalerate  (intracellular)
   Genes: YPTB0136

17. L-Valine:NAD+ oxidoreductase(deaminating), EC 1.4.1.23, 1.4.1.9
   H(+) + NADH(2-) + NH4(+) + 3-methyl-2-oxobutanoate <=> L-valine zwitterion + H2O + NAD(+)  (intracellular)
   Genes: YPTB0136 or YPTB2589 or YPTB3907

18. 3-Hydroxyisopentyl-CoA hydro-lyase, EC 4.2.1.17
   H2O + 3-methylbut-2-enoyl-CoA <=> 3-hydroxyisovaleryl-CoA  (intracellular)
   Genes: YPTB0267 or YPTB2636

19. (S)-3-Hydroxyisobutyryl-CoA hydro-lyase, EC 4.2.1.17
   H2O + methacrylyl-CoA <=> (S)-3-hydroxyisobutyryl-CoA  (intracellular)
   Genes: YPTB0267 or YPTB2636